GCF_964251825.1 (pascalaldo/bigg_models_data): Threonine and Lysine Metabolism
Organism: an organism or community that the file does not name
13 reactions and 20 genes.
The model file names no subsystems; reactions are grouped by the subsystem or pathway that their identifiers have in BiGG, VMH, KEGG or MetaCyc, so a group may be only a fragment of its pathway.

1. Aspartate kinase, EC 2.7.2.4
   L-Aspartate + ATP ⇌ 4-Phospho-L-aspartate + ADP  (cytosol)
   Genes: CLOINNGCF_964251825_04460 or CLOINNGCF_964251825_09495 or CLOINNGCF_964251825_15230 or CLOINNGCF_964251825_20240
   Rhea 23776, 23777; KEGG R00480; MetaNetX MNXR96085

2. Aspartate-semialdehyde dehydrogenase, EC 1.2.1.11
   L-Aspartate 4-semialdehyde + NADP+ + Phosphate ⇌ 4-Phospho-L-aspartate + H+ + NADPH  (cytosol)
   Genes: CLOINNGCF_964251825_15235
   Rhea 24284, 24285; KEGG R02291; MetaNetX MNXR96039

3. Homoserine dehydrogenase (NADPH), EC 1.1.1.3
   L-Homoserine + NADP+ ⇌ L-Aspartate 4-semialdehyde + H+ + NADPH  (cytosol)
   Genes: CLOINNGCF_964251825_15225
   Rhea 15761, 15762; KEGG R01775; MetaNetX MNXR100734

4. Dihydrodipicolinate synthase
   L-Aspartate 4-semialdehyde + Pyruvate → 2,3-Dihydrodipicolinate + 2 H2O + H+  (cytosol)
   Genes: CLOINNGCF_964251825_00670 or CLOINNGCF_964251825_04470 or CLOINNGCF_964251825_05985
   Rhea 14845, 14846; MetaNetX MNXR125801

5. Dihydrodipicolinate reductase (NADPH), EC 1.3.1.26
   2,3-Dihydrodipicolinate + H+ + NADPH → NADP+ + 2,3,4,5-Tetrahydrodipicolinate  (cytosol)
   Genes: CLOINNGCF_964251825_04475
   MetaNetX MNXR134418

6. Tetrahydrodipicolinate succinylase, EC 2.3.1.117
   H2O + Succinyl-CoA + 2,3,4,5-Tetrahydrodipicolinate → CoA + N-Succinyl-2-L-amino-6-oxoheptanedioate  (cytosol)
   Genes: CLOINNGCF_964251825_04480
   Rhea 17325, 17326; KEGG R04365; MetaNetX MNXR104806

7. Succinyldiaminopimelate transaminase, EC 2.6.1.17
   2-Oxoglutarate + N-Succinyl-LL-2,6-diaminoheptanedioate ⇌ L-Glutamate + N-Succinyl-2-L-amino-6-oxoheptanedioate  (cytosol)
   Genes: CLOINNGCF_964251825_16150 or CLOINNGCF_964251825_19510
   Rhea 11960, 11961; KEGG R04475; MetaNetX MNXR104301

8. Homoserine kinase, EC 2.7.1.39
   ATP + L-Homoserine → ADP + H+ + O-Phospho-L-homoserine  (cytosol)
   Genes: CLOINNGCF_964251825_15215
   Rhea 13985, 13986; KEGG R01771; MetaNetX MNXR100737

9. Threonine synthase, EC 4.2.3.1
   H2O + O-Phospho-L-homoserine → Phosphate + L-Threonine  (cytosol)
   Genes: CLOINNGCF_964251825_15220
   Rhea 10840, 10841; KEGG R01466; MetaNetX MNXR104846

10. Threonine aldolase, EC 4.1.2.48, 4.1.2.5
   L-Threonine → Acetaldehyde + Glycine  (cytosol)
   Genes: CLOINNGCF_964251825_10340
   Rhea 19625, 19626; KEGG R00751; MetaNetX MNXR104833

11. Succinyl-diaminopimelate desuccinylase, EC 3.5.1.18
   H2O + N-Succinyl-LL-2,6-diaminoheptanedioate → LL-2,6-Diaminoheptanedioate + Succinate  (cytosol)
   Genes: CLOINNGCF_964251825_00725 or CLOINNGCF_964251825_04440
   Rhea 22608, 22609; KEGG R02734; MetaNetX MNXR104300

12. Diaminopimelate epimerase, EC 5.1.1.7
   LL-2,6-Diaminoheptanedioate ⇌ Meso-2,6-Diaminoheptanedioate  (cytosol)
   Genes: CLOINNGCF_964251825_04465
   Rhea 15393, 15394; KEGG R02735; MetaNetX MNXR97143

13. Diaminopimelate decarboxylase, EC 4.1.1.20
   Meso-2,6-Diaminoheptanedioate + H+ → CO2 + L-Lysine  (cytosol)
   Genes: CLOINNGCF_964251825_04455
   Rhea 15101, 15102; KEGG R00451; MetaNetX MNXR97141

Genes: CLOINNGCF_964251825_15235, CLOINNGCF_964251825_04460, CLOINNGCF_964251825_09495, CLOINNGCF_964251825_15230, CLOINNGCF_964251825_20240, CLOINNGCF_964251825_04455, CLOINNGCF_964251825_04465, CLOINNGCF_964251825_04475, CLOINNGCF_964251825_00670, CLOINNGCF_964251825_04470, CLOINNGCF_964251825_05985, CLOINNGCF_964251825_15225, CLOINNGCF_964251825_15215, CLOINNGCF_964251825_00725, CLOINNGCF_964251825_04440, CLOINNGCF_964251825_16150, CLOINNGCF_964251825_19510, CLOINNGCF_964251825_04480, CLOINNGCF_964251825_10340, CLOINNGCF_964251825_15220